pyruvate fermentation to isobutanol (engineered) in an organism or community that the file does not name
Subsystem of output_orthofinder_from_ec042 (PaulineGHG/aucomana), a genome-scale metabolic model of an organism or community that the file does not name. It holds 3 reactions and 8 genes.

1. acetolactate synthase isozyme I
   H+ + 2 pyruvate => (S)-2-acetolactate + CO2  (cytosol)
   Genes: (ECIAI1_0078) or (ECIAI1_3955) or (ECIAI1_0077) or (ECIAI1_3846) or (ECIAI1_3956) or (ECIAI1_3847)

2. ketol-acid reductoisomerase
   (S)-2-acetolactate + NADPH + H+ => (2R)-2,3-dihydroxy-3-methylbutanoate + NADP+  (cytosol)
   Genes: ECIAI1_3961

3. dihydroxy-acid dehydratase
   (2R)-2,3-dihydroxy-3-methylbutanoate => H2O + 3-methyl-2-oxobutanoate  (cytosol)
   Genes: ECIAI1_3958

Genes: ECIAI1_3961, ECIAI1_0078, ECIAI1_3955, ECIAI1_0077, ECIAI1_3846, ECIAI1_3956, ECIAI1_3847, ECIAI1_3958